Sphingolipid metabolism in Homo sapiens
Subsystem of blankName (saracardoso/Metabolic_Models), a genome-scale metabolic model of Homo sapiens. It holds 120 reactions and 134 genes.

- H+ + palmitoyl-CoA + serine → 3-dehydrosphinganine + CO2 + CoA in the cytosol. MAR00738 (EC 2.3.1.50), encoded by SPTLC1 and SPTLC2 and SPTLC3. PMID 17023427, 9363775, 17331073, 11242114, 10722674, 12704216, 1317856.
- 3-dehydrosphinganine + H+ + NADPH → NADP+ + sphinganine in the cytosol. MAR00741 (EC 1.1.1.102), encoded by KDSR. PMID 15328338, 1317856.
- ATP + sphinganine → ADP + H+ + sphinganine-1-phosphate in the cytosol. MAR00744 (EC 2.7.1.91), encoded by SPHK2 or DBP or SPHK1. PMID 10947957, 10751414, 10802064, 11410609, 2061324. Closed in the default model.
- H2O + sphinganine-1-phosphate → Pi + sphinganine in the cytosol. MAR00746 (EC 3.1.3.4), encoded by PLPP1 or LPIN2 or LPIN3 or LPIN1 or PLPP2 or PLPP3. PMID 12411432, 12815058, 7575445.
- sphinganine + acyl-CoA pool → CoA + dihydroceramide pool + H+ in the cytosol. MAR00750 (EC 2.3.1.24), encoded by CERS4 or CERS5 or CERS2 or CERS3 or CERS6 or CERS1. PMID 16793762, 16100120, 18165233, 1317856, 9655376. Closed in the default model.
- dihydroceramide pool + H2O ⇌ sphinganine + fatty acid pool in the cytosol. MAR00753 (EC 3.5.1.23), encoded by ACER3 or ASAH1 or ACER1 or ACER2 or ASAH2. PMID 12133002, 4475632, 5810070.
- dihydroceramide pool + H+ + NADPH + O2 → ceramide pool + 2 H2O + NADP+ in the cytosol. MAR00754 (EC 1.14.-.-), encoded by DEGS1 or DEGS2. PMID 11937514, 9188692, 16137923, 9312549, 9677340, 8449895, 10880336, 10722759, 11937514, 8449895, 11937514, 10722759, 11937514, 8449895, 10880336, 10722759, 10880336. Closed in the default model.
- ceramide pool + PC-LD pool → 1,2-diacylglycerol-LD-PC pool + SM pool in the cytosol. MAR00736 (EC 2.7.8.27), encoded by SGMS2 or SGMS1. PMID 17449912, 14685263, 19233134, 4339164, 4817756, 17982138.
- H2O + SM pool → ceramide pool + H+ + phosphocholine in the cytosol. MAR00795 (EC 3.1.4.12), encoded by SMPD3 or SMPD2 or SMPD4 or SMPD1 or ENPP7. PMID 10823942, 12885774, 37279. Closed in the default model.
- ceramide pool + CoA + H+ → sphingosine + acyl-CoA pool in the cytosol. MAR00758 (EC 2.3.1.24), encoded by CERS4 or CERS5 or CERS2 or CERS3 or CERS6 or CERS1. PMID 17713573, 1317856, 9655376.
- ATP + sphingosine → ADP + H+ + sphingosine-1-phosphate in the cytosol. MAR00773 (EC 2.7.1.91), encoded by SPHK2 or DBP or SPHK1. PMID 10947957, 10751414, 10802064, 11410609, 2061324.
- H2O + sphingosine-1-phosphate → Pi + sphingosine in the cytosol. MAR00775 (EC 3.1.3.4), encoded by PLPP1 or LPIN2 or LPIN3 or LPIN1 or PLPP2 or PLPP3. PMID 9705349. Closed in the default model.
- sphingosine-1-phosphate → ethanolamine-phosphate + hexadecenal in the cytosol. MAR00779 (EC 4.1.2.27), encoded by SGPL1. PMID 18558101, 11018465, 2061324, 5432798.
- ethanolamine-phosphate + hexadecanal → sphinganine-1-phosphate in the cytosol. MAR00748 (EC 4.1.2.27), encoded by SGPL1. PMID 8558101, 11018465, 2061324, 5432798.
- H+ + hexadecenal + NADPH → hexadecanal + NADP+ in the cytosol. MAR00781 (EC 1.3.1.27), no gene assigned.
- ATP + ceramide pool → ADP + ceramide-1P pool + H+ in the cytosol. MAR00760 (EC 2.7.1.138), encoded by CERK. PMID 11956206.
- ceramide-1P pool + H2O → ceramide pool + Pi in the cytosol. MAR00767 (EC 3.1.3.4), encoded by PLPP1 or LPIN2 or PLPPR2 or PLPPR4 or PLPPR3 or LPIN3 or LPIN1 or PLPP2 or PLPP5 or PLPP3 or PLPP4. PMID 8403799.
- ceramide pool + UDP-glucose → glucosylceramide pool + H+ + UDP in the cytosol. MAR00761 (EC 2.4.1.80), encoded by UGCG. PMID 10856719.
- glucosylceramide pool + H2O → ceramide pool + glucose in the cytosol. MAR00762 (EC 3.2.1.45), encoded by GBA2 or GBA1 or GBA3. PMID 12133002, 4475632, 5810070. Closed in the default model.
- ceramide pool [extracellular] ⇌ ceramide pool [cytosol]. Ceramide Diffusion, no gene assigned.
- H2O + SM pool → sphingosylphosphorylcholine + fatty acid pool in the cytosol. MAR08245, no gene assigned. Closed in the default model.
- H2O + sphingosylphosphorylcholine → H+ + phosphocholine + sphingosine in the cytosol. MAR08246 (EC 3.1.4.12), encoded by SMPD3 or SMPD2 or SMPD4 or SMPD1 or ENPP7. Closed in the default model.
- dihydroceramide pool + NADP+ → ceramide pool + H+ + NADPH in the cytosol. MAR08219, encoded by DEGS1 or DEGS2. Closed in the default model.
- dihydroceramide pool + FAD → ceramide pool + FADH2 in the cytosol. MAR08220, encoded by DEGS1 or DEGS2. Closed in the default model.
- dihydroceramide pool + H+ + NADH + O2 → ceramide pool + 2 H2O + NAD+ in the cytosol. RE2675C, no gene assigned. PMID 10722759, 10880336, 11937514, 8449895.
- CDP-choline + ceramide pool → CMP + H+ + SM pool in the endoplasmic reticulum. MAR00763 (EC 2.7.8.3), no gene assigned. PMID 10856719, 13610834. Closed in the default model.
- H2O + sphingosine-1-phosphate → Pi + sphingosine in the extracellular. MAR00783 (EC 3.1.3.4), encoded by PLPP1 or PLPP2 or PLPP3. PMID 9705349. Closed in the default model.
- glucosylceramide pool + UDP-galactose → H+ + LacCer pool + UDP in the Golgi apparatus. MAR08147 (EC 2.4.1.-), encoded by B3GNT3. Closed in the default model.
- LacCer pool + UDP-galactose → globotriaosylceramide + H+ + UDP in the Golgi apparatus. MAR08148 (EC 2.4.1.228), encoded by A4GALT.
- globotriaosylceramide + UDP-N-acetyl-D-galactosamine → globoside + H+ + UDP in the Golgi apparatus. MAR08149 (EC 2.4.1.79), encoded by B3GALNT1.
- globoside + UDP-galactose → galactosylgloboside + H+ + UDP in the Golgi apparatus. MAR08150 (EC 2.4.1.-), encoded by B3GALT5.
- galactosylgloboside + UDP-N-acetylglucosamine → glcnac-gal-globoside + H+ + UDP in the Golgi apparatus. MAR08151 (EC 2.4.1.-), encoded by B3GNT3. Closed in the default model.
- glcnac-gal-globoside + UDP-galactose → gal-glcnac-gal-globoside + H+ + UDP in the Golgi apparatus. MAR08152 (EC 2.4.1.-), encoded by B3GNT3. Closed in the default model.
- CMP-N-acetylneuraminate + galactosylgloboside → CMP + H+ + sialyl-galactosylgloboside in the Golgi apparatus. MAR08155 (EC 2.4.99.4), encoded by ST3GAL1 or ST3GAL4 or ST3GAL2.
- CMP-N-acetylneuraminate + sialyl-galactosylgloboside → CMP + H+ + sialyl(1,3)-sialyl(2,6)-galactosylgloboside in the Golgi apparatus. MAR08156 (EC 2.4.99.-), encoded by ST6GALNAC2.
- CMP-N-acetylneuraminate + sialyl-galactosylgloboside → CMP + H+ + sialyl(2,3)-sialyl(2,6)-galactosylgloboside in the Golgi apparatus. MAR08159 (EC 2.4.99.-), encoded by ST6GALNAC2.
- CMP-N-acetylneuraminate + sialyl-galactosylgloboside → CMP + disialylgalactosylgloboside + H+ in the Golgi apparatus. MAR08162 (EC 2.4.99.8), encoded by ST8SIA1. Closed in the default model.
- galactosylgloboside + GDP-L-fucose → fucosyl-galactosylgloboside + GDP + H+ in the Golgi apparatus. MAR08221 (EC 2.4.1.69), encoded by FUT1 or FUT2. Closed in the default model.
- globoside + N-acetylgalactosamine → beta-GalNAc-globoside + H2O in the Golgi apparatus. MAR08194 (EC 2.4.1.-), encoded by B3GNT3. Closed in the default model.
- globoside + UDP-N-acetyl-D-galactosamine → alpha-GalNAc-globoside + H+ + UDP in the Golgi apparatus. MAR08198 (EC 2.4.1.88), encoded by GBGT1.
- globotriaosylceramide + UDP-galactose → galthcrm heparan sulfate + H+ + UDP in the Golgi apparatus. MAR08249 (EC 2.4.1.-), encoded by B3GNT3. Closed in the default model.
- galthcrm heparan sulfate + UDP-galactose → galgalthcrm heparan sulfate + H+ + UDP in the Golgi apparatus. MAR08250 (EC 2.4.1.-), encoded by B3GNT3. Closed in the default model.
- galgalthcrm heparan sulfate + UDP-galactose → galgalgalthcrm heparan sulfate + H+ + UDP in the Golgi apparatus. MAR08251 (EC 2.4.1.-), encoded by B3GNT3. Closed in the default model.
- LacCer pool + UDP-N-acetyl-D-galactosamine → GA2 + H+ + UDP in the Golgi apparatus. MAR08165 (EC 2.4.1.92), encoded by B4GALNT1. Closed in the default model.
- GA2 + UDP-galactose → GA1 + H+ + UDP in the Golgi apparatus. MAR08166 (EC 2.4.1.62), encoded by B3GALT4.
- CMP-N-acetylneuraminate + GA1 → CMP + GM1b + H+ in the Golgi apparatus. MAR08167 (EC 2.4.99.4), encoded by ST3GAL1 or ST3GAL4 or ST3GAL2.
- CMP-N-acetylneuraminate + GM1b → CMP + GD1alpha + H+ in the Golgi apparatus. MAR08168 (EC 2.4.99.-, 2.4.99.7), encoded by ST6GALNAC5 or ST6GALNAC4 or ST6GALNAC6 or ST6GALNAC3.
- CMP-N-acetylneuraminate + GD1alpha → CMP + GT1aalpha + H+ in the Golgi apparatus. MAR08169 (EC 2.4.99.-), encoded by ST6GALNAC2.
- CMP-N-acetylneuraminate + GT1aalpha → CMP + GQ1balpha + H+ in the Golgi apparatus. MAR08170 (EC 2.4.99.-), encoded by ST6GALNAC2.
- CMP-N-acetylneuraminate + GM1b → CMP + GD1c + H+ in the Golgi apparatus. MAR08171 (EC 2.4.99.-), encoded by ST8SIA5. PMID 9199191. Closed in the default model.
- CMP-N-acetylneuraminate + GA2 → CMP + GM2alpha + H+ in the Golgi apparatus. MAR08172 (EC 2.4.99.-), encoded by ST6GALNAC2.
- GM2alpha + UDP-galactose → GM1alpha + H+ + UDP in the Golgi apparatus. MAR08173 (EC 2.4.1.-), encoded by B3GNT3.
- CMP-N-acetylneuraminate + GM1alpha → CMP + GD1beta + H+ in the Golgi apparatus. MAR08174 (EC 2.4.99.-), encoded by ST6GALNAC2.
- CMP-N-acetylneuraminate + LacCer pool → CMP + GM3 + H+ in the Golgi apparatus. MAR08184 (EC 2.4.99.9), encoded by ST3GAL5. Closed in the default model.
- CMP-N-acetylneuraminate + GM3 → CMP + GD3 + H+ in the Golgi apparatus. MAR08179, encoded by ST8SIA1. Closed in the default model.
- CMP-N-acetylneuraminate + GD3 → CMP + GT3 + H+ in the Golgi apparatus. MAR08180 (EC 2.4.99.-), encoded by ST8SIA5. PMID 9199191.
- GT3 + UDP-N-acetyl-D-galactosamine → GT2 + H+ + UDP in the Golgi apparatus. MAR08192 (EC 2.4.1.92), encoded by B4GALNT1.
- GT2 + UDP-galactose → GT1c + H+ + UDP in the Golgi apparatus. MAR08187 (EC 2.4.1.62), encoded by B3GALT4.
- CMP-N-acetylneuraminate + GT1c → CMP + GQ1c + H+ in the Golgi apparatus. MAR08176 (EC 2.4.99.-), encoded by ST6GALNAC2.
- CMP-N-acetylneuraminate + GQ1c → CMP + GP1c + H+ in the Golgi apparatus. MAR08177 (EC 2.4.99.-), encoded by ST8SIA5. PMID 1606358. Closed in the default model.
- CMP-N-acetylneuraminate + GQ1c → CMP + GP1calpha + H+ in the Golgi apparatus. MAR08183 (EC 2.4.99.-), encoded by ST8SIA5.
- acetyl-CoA + GT3 → 9-O-acetylated-GT3 + CoA in the Golgi apparatus. MAR08228, encoded by SLC33A1. Closed in the default model.
- GD3 + UDP-N-acetyl-D-galactosamine → GD2 + H+ + UDP in the Golgi apparatus. MAR08191 (EC 2.4.1.92), encoded by B4GALNT1.
- GD2 + UDP-galactose → GD1b + H+ + UDP in the Golgi apparatus. MAR08186 (EC 2.4.1.62), encoded by B3GALT4.
- CMP-N-acetylneuraminate + GD1b → CMP + GT1b + H+ in the Golgi apparatus. MAR08189 (EC 2.4.99.4), encoded by ST3GAL1 or ST3GAL4 or ST3GAL2.
- CMP-N-acetylneuraminate + GT1b → CMP + GQ1balpha + H+ in the Golgi apparatus. MAR08178 (EC 2.4.99.-), encoded by ST6GALNAC6.
- CMP-N-acetylneuraminate + GT1b → CMP + GQ1b + H+ in the Golgi apparatus. MAR08181 (EC 2.4.99.-), encoded by ST8SIA5. PMID 9199191. Closed in the default model.
- acetyl-CoA + GD3 → 9-O-acetylated-GD3 + CoA in the Golgi apparatus. MAR08226, encoded by SLC33A1. Closed in the default model.
- GM3 + UDP-N-acetyl-D-galactosamine → GM2 + H+ + UDP in the Golgi apparatus. MAR08190 (EC 2.4.1.92), encoded by B4GALNT1. Closed in the default model.
- GM2 + UDP-galactose → GM1 + H+ + UDP in the Golgi apparatus. MAR08185 (EC 2.4.1.62), encoded by B3GALT4.
- CMP-N-acetylneuraminate + GM1 → CMP + GD1a + H+ in the Golgi apparatus. MAR08188 (EC 2.4.99.4), encoded by ST3GAL1 or ST3GAL4 or ST3GAL2.
- CMP-N-acetylneuraminate + GD1a → CMP + GT1aalpha + H+ in the Golgi apparatus. MAR08175 (EC 2.4.99.-), encoded by ST6GALNAC6.
- CMP-N-acetylneuraminate + GD1a → CMP + GT1a + H+ in the Golgi apparatus. MAR08182 (EC 2.4.99.-), encoded by ST8SIA5. PMID 9199191. Closed in the default model.
- beta-GalNAc-globoside + H+ + UDP → globoside + UDP-N-acetyl-D-galactosamine in the lysosome. MAR08197, no gene assigned. Closed in the default model.
- alpha-GalNAc-globoside + H+ + UDP → globoside + UDP-N-acetyl-D-galactosamine in the lysosome. MAR08201 (EC 3.2.1.49), encoded by NAGA.
- H2O + LacCer pool → galactose + glucosylceramide pool in the lysosome. MAR00786 (EC 3.2.1.23), encoded by LCT and GLB1L and GLB1 and TMPPE. Closed in the default model.
- D-galactosyl-N-acylsphingosine + PAPS → H+ + PAP + sulfatide galactocerebroside in the Golgi apparatus. MAR08206 (EC 2.8.2.11), encoded by GAL3ST1.
- H2O + sulfatide galactocerebroside → D-galactosyl-N-acylsphingosine + H+ + sulfate in the lysosome. MAR08209, encoded by ARSA.
- D-galactosyl-N-acylsphingosine + H2O → ceramide pool + galactose in the lysosome. MAR08210 (EC 3.2.1.46), encoded by GALC.
- ceramide pool + H2O → sphingosine + fatty acid pool in the lysosome. MAR08211, encoded by ASAH1.
- digalactosylceramide + PAPS → digalactosylceramidesulfate + H+ + PAP in the Golgi apparatus. MAR08212 (EC 2.8.2.11), encoded by GAL3ST1. Closed in the default model.
- digalactosylceramide + H2O → D-galactosyl-N-acylsphingosine + galactose in the lysosome. MAR08217 (EC 3.2.1.22), encoded by GLA. Closed in the default model.
- acetyl-CoA + GD3 → 9-O-acetylated-GD3 + CoA in the cytosol. MAR08224, encoded by SLC33A1. Closed in the default model.
- acetyl-CoA + GT3 → 9-O-acetylated-GT3 + CoA in the cytosol. MAR08227, encoded by SLC33A1. Closed in the default model.
- H2O + sphinganine-1-phosphate → Pi + sphinganine in the endoplasmic reticulum. MAR08233 (EC 3.1.3.-), encoded by SGPP1. Closed in the default model.
- H2O + sphingosine-1-phosphate → Pi + sphingosine in the endoplasmic reticulum. MAR08235 (EC 3.1.3.-), encoded by SGPP1. Closed in the default model.
- H2O + sphingosine-1-phosphate → ethanolamine-phosphate + H+ + palmitate in the endoplasmic reticulum. MAR08238 (EC 4.1.2.27), encoded by SGPL1.
- ceramide pool + UDP-glucose → glucosylceramide pool + H+ + UDP in the endoplasmic reticulum. MAR08248 (EC 2.4.1.80), encoded by UGCG.
- glucosylceramide pool + UDP-galactose → H+ + LacCer pool + UDP in the endoplasmic reticulum. MAR00765 (EC 2.4.1.-), encoded by GLT8D1 or B4GALT7 or PIGV or PIGB or POMGNT1 or B4GALT1 or UGGT2 or GALNTL5 or GALNT7 or B4GALT2 or A4GNT or B4GALT6 or PIGZ or GLT8D2 or B4GALT4 or GCNT7 or STT3A or UGGT1 or B4GALNT3 or PIGM or OGT or GBGT1 or B3GNT7 or B4GALT5 or B4GALT3 or B3GALT2 or B3GALNT2 or POGLUT1 or STT3B or B4GALNT2 or MGAT5B or B3GNT2 or B3GALT1 or FUT9 or POFUT3 or QTGAL or B3GNT4 or B3GNT5 or B3GNT8 or B3GNT3 or FUT7 or B4GALNT4 or B3GALT5 or B3GLCT or ALG1L1P or FUT4 or POFUT4 or B3GNT6 or GLT6D1 or MGAT4D or B3GNT9 or ALG1L2. PMID 10856719.
- UDP-N-acetyl-D-galactosamine + Galactosyl Glucosyl Ceramide → GA2 + H+ + UDP in the Golgi apparatus. Beta-1, 4 N-Acetylgalactosaminyltransferase (EC 2.4.1.92), encoded by B4GALNT1. PMID 1601877, 8702839.
- H2O + Ganglioside Gm1 → galactose + GM2 in the lysosome. Beta-Galactosidase, Lysosomal, encoded by CTSA or GALNS or GLB1 or GM2A or PSAP or NEU1. Closed in the default model.
- GM2 + H2O → GM3 + N-acetylgalactosamine in the lysosome. Hexosaminidase A, Lysosomal, encoded by HEXB and GM2A and HEXA.
- GM3 + H2O → N-acetylneuraminate + Galactosyl Glucosyl Ceramide in the lysosome. Sialidase, Lysosomal (Neu1), encoded by CTSA and GALNS and GLB1 and NEU1. Closed in the default model.
- H2O + GA1 → galactose + GA2 in the lysosome. Beta-Galactosidase, Lysosomal, encoded by CTSA or GALNS or GLB1 or GM2A or PSAP or NEU1.
- H2O + GA2 → N-acetylgalactosamine + Galactosyl Glucosyl Ceramide in the lysosome. Hexosaminidase A;Lysosomal Or Hexosaminidase B;Lysosomal, encoded by (HEXB and GM2A and HEXA) or (HEXB and GM2A).
- H2O + GD1b → galactose + GD2 in the lysosome. Beta-Galactosidase, Lysosomal, encoded by GLB1.
- H2O + GD2 → N-acetylgalactosamine + GD3 in the lysosome. Hexosaminidase A, Lysosomal, encoded by HEXB and HEXA.
- globotriaosylceramide + H2O → galactose + Galactosyl Glucosyl Ceramide in the lysosome. Alpha-Galactosidase, Lysosomal, encoded by GLA and PSAP. Closed in the default model.
- GD1a + H2O → N-acetylneuraminate + Ganglioside Gm1 in the cytosol. Sialidase, Cytosol (Neu2), encoded by NEU2. Closed in the default model.
- H2O + Ganglioside Gm1 → GA1 + N-acetylneuraminate in the cytosol. Sialidase, Cytosol (Neu2), encoded by NEU2. Closed in the default model.
- GD1b + H2O → N-acetylneuraminate + Ganglioside Gm1 in the cytosol. Sialidase, Cytosol (Neu2), encoded by NEU2. Closed in the default model.
- GD1c + H2O → N-acetylneuraminate + GM1b in the extracellular. Sialidase, Plasma Membrane (Neu3), no gene assigned. Closed in the default model.
- H2O + GM1b → N-acetylneuraminate + GA1 in the extracellular. Sialidase, Plasma Membrane (Neu3), encoded by NEU3. Closed in the default model.
- H2O + GD1a → N-acetylneuraminate + Ganglioside Gm1 in the extracellular. Sialidase, Plasma Membrane (Neu3), encoded by NEU3. Closed in the default model.
- GQ1b + H2O → N-acetylneuraminate + GT1b in the extracellular. Sialidase, Plasma Membrane (Neu3), encoded by NEU3. Closed in the default model.
- H2O + GT1b → N-acetylneuraminate + GD1b in the extracellular. Sialidase, Plasma Membrane (Neu3), encoded by NEU3. Closed in the default model.
- H2O + GD1b → N-acetylneuraminate + Ganglioside Gm1 in the extracellular. Sialidase, Plasma Membrane (Neu3), encoded by NEU3. Closed in the default model.
- H2O + GD2 → GM2 + N-acetylneuraminate in the extracellular. Sialidase, Plasma Membrane (Neu3), encoded by NEU3. Closed in the default model.
- H2O + GM2 → N-acetylgalactosamine + GM3 in the extracellular. Hexosaminidase A, Plasma Membrane, encoded by HEXB and GM2A and HEXA.
- H2O + GM3 → N-acetylneuraminate + Galactosyl Glucosyl Ceramide in the extracellular. Sialidase, Plasma Membrane (Neu3), encoded by NEU3.
- H2O + Galactosyl Glucosyl Ceramide → galactose + glucosylceramide pool in the extracellular. Beta-Galactosidase, Plasma Membrane, encoded by GLB1. Closed in the default model.
- galactose + glucosylceramide pool → H2O + LacCer pool in the extracellular. MAR00766 (EC 3.2.1.23), encoded by LCT or GLB1L or GLB1. PMID 12133002, 4475632, 5810070.
- glucosylceramide pool + H2O → glucose + ceramide pool in the extracellular. Beta-Glucosidase, Plasma Membrane (Gba2), encoded by GBA2. Closed in the default model.
- PC-LD pool + ceramide pool → SM pool + 1,2-diacylglycerol-LD-PC pool in the extracellular. Sphingomyelin Synthase 2, encoded by SGMS2. Closed in the default model.
- GM3 + CMP-N-acetylneuraminate → CMP + H+ + GD3 in the extracellular. Alpha-N-Acetylneuraminate Alpha-2, 8-Sialyltransferase, encoded by ST8SIA4.
- H2O + GD3 → N-acetylneuraminate + GM3 in the extracellular. Sialidase, Plasma Membrane (Neu3), encoded by NEU3. Closed in the default model.
- ceramide pool + PC-LD pool → SM pool + 1,2-diacylglycerol-LD-PC pool in the Golgi apparatus. MAR00735 (EC 2.7.8.27), encoded by SGMS2 or SGMS1. PMID 17449912, 14976195, 14685263, 4339164, 4817756.
- H2O + SM pool → ceramide pool + H+ + phosphocholine in the Golgi apparatus. MAR08242 (EC 3.1.4.12), encoded by SMPD3. Closed in the default model.
- ceramide pool + PC-LD pool → SM pool + 1,2-diacylglycerol-LD-PC pool in the nucleus. Sphingomyelin Synthase, no gene assigned. Closed in the default model.
- H2O + SM pool → H+ + ceramide pool + phosphocholine in the nucleus. Neutral Sphingomyelinase, encoded by SMPD3. Closed in the default model.

Genes: SGMS2, SGMS1, SPTLC1, SPTLC2, SPTLC3, KDSR, SPHK2, DBP, SPHK1, PLPP1, LPIN2, LPIN3, LPIN1, PLPP2, PLPP3, SGPL1, CERS4, CERS5, CERS2, CERS3, CERS6, CERS1, ACER3, ASAH1, ACER1, ACER2, ASAH2, DEGS1, DEGS2, CERK, UGCG, GBA2, GBA1, GBA3, GLT8D1, B4GALT7, PIGV, PIGB, POMGNT1, B4GALT1, UGGT2, GALNTL5, GALNT7, B4GALT2, A4GNT, B4GALT6, PIGZ, GLT8D2, B4GALT4, GCNT7, STT3A, UGGT1, B4GALNT3, PIGM, OGT, GBGT1, B3GNT7, B4GALT5, B4GALT3, B3GALT2, B3GALNT2, POGLUT1, STT3B, B4GALNT2, MGAT5B, B3GNT2, B3GALT1, FUT9, POFUT3, QTGAL, B3GNT4, B3GNT5, B3GNT8, B3GNT3, FUT7, B4GALNT4, B3GALT5, B3GLCT, ALG1L1P, FUT4, POFUT4, B3GNT6, GLT6D1, MGAT4D, B3GNT9, ALG1L2, LCT, GLB1L, GLB1, PLPPR2, PLPPR4, PLPPR3, PLPP5, PLPP4, SMPD3, SMPD2, SMPD4, SMPD1, ENPP7, A4GALT, B3GALNT1, ST3GAL1, ST3GAL4, ST3GAL2, ST6GALNAC2, ST8SIA1, B4GALNT1, B3GALT4, ST6GALNAC5, ST6GALNAC4, ST6GALNAC6, ST6GALNAC3, ST8SIA5, ST3GAL5, NAGA, TMPPE, GAL3ST1, ARSA, GALC, GLA, FUT1, FUT2, SLC33A1, SGPP1, CTSA, GALNS, GM2A, PSAP, NEU1, HEXB, HEXA, NEU2, NEU3, ST8SIA4